One subsystem of KBase model GCF_000875755.1, a genome-scale metabolic model of Mycoplasma yeatsii GM274B: 5 reactions and 2 genes.
The model file names no subsystems; reactions are grouped by the subsystem or pathway that their identifiers have in BiGG, VMH, KEGG or MetaCyc, so a group may be only a fragment of its pathway.

- H2O + N-Acetyl-D-glucosamine 6-phosphate ⇌ Acetate + D-Glucosamine phosphate in the cytosol. N-Acetyl-D-glucosamine-6-phosphate amidohydrolase (EC 3.5.1.25), encoded by MYE_RS01365.
- H2O + D-Glucosamine phosphate ⇌ NH3 + D-fructose-6-phosphate in the cytosol. D-glucosamine-6-phosphate aminohydrolase (ketol isomerizing) (EC 3.5.99.6), encoded by MYE_RS01750.
- ADP + H+ + N-Acetyl-D-glucosamine 6-phosphate → ATP + N-Acetyl-D-glucosamine in the cytosol. ATP:N-acetyl-D-glucosamine 6-phosphotransferase (EC 2.7.1.59), no gene assigned.
- UDP-N-acetylglucosamine + Phosphoenolpyruvate → Phosphate + UDP-N-acetylglucosamine enolpyruvate in the cytosol. Phosphoenolpyruvate:UDP-N-acetyl-D-glucosamine 1-carboxyvinyl-transferase (EC 2.5.1.7), no gene assigned.
- NADPH + H+ + UDP-N-acetylglucosamine enolpyruvate → NADP + UDP-MurNAc in the cytosol. UDP-N-acetylmuramate:NADP+ oxidoreductase (EC 1.1.1.158, 1.3.1.98), no gene assigned.

Subsystem: Amino sugar and nucleotide sugar metabolism